Phosphatidylcholine Biosynthesis PC(20:3(8Z,11Z,14Z)/14:1(9Z)) (SMP0014680, PW015551)

Organism: Homo sapiens
Category: Metabolic

Description
Phosphatidylcholines (PC) are a class of phospholipids that incorporate a phosphocholine headgroup into a diacylglycerol backbone. They are the most abundant phospholipid in eukaryotic cell membranes and has both structural and signalling roles. In eukaryotes, there exist two phosphatidylcholine biosynthesis pathways: the Kennedy pathway and the methylation pathway. The Kennedy pathway begins with the direct phosphorylation of free choline into phosphocholine followed by conversion into CDP-choline and subsequently phosphatidylcholine. It is the major synthesis route in animals. The methylation pathway involves the 3 successive methylations of phosphatidylethanolamine to form phosphatidylcholine. The first reaction of the Kennedy pathway involves the cytosol-localized enzyme choline/ethanolamine kinase catalyzing the conversion of choline into phosphocholine. Second, choline-phosphate cytidylyltransferase, localized to the endoplasmic reticulum membrane, catalyzes the conversion of phosphocholine to CDP-choline. Last, choline/ethanolaminephosphotransferase catalyzes phosphatidylcholine biosynthesis from CDP-choline. It requires either magnesium or manganese ions as cofactors. A parallel Kennedy pathway forms phosphatidylethanolamine from ethanolamine - the only difference being a different enzyme, ethanolamine-phosphate cytidylyltransferase, catalyzing the second step. Phosphatidylethanolamine is also synthesized from phosphatidylserine in the mitochondrial membrane by phosphatidylserine decarboxylase. Phosphatidylethanolamine funnels into the methylation pathway in which phosphatidylethanolamine N-methyltransferase (PEMT) then catalyzes three sequential N-methylation steps to convert phosphatidylethanolamine to phosphatidylcholine. PEMT uses S-adenosyl-L-methionine as a methyl donor.

Proteins
Phosphatidylethanolamine N-methyltransferase (PEMT, Q9UBM1); Phosphatidylserine decarboxylase proenzyme (PISD, Q9UG56); Ethanolamine-phosphate cytidylyltransferase (PCYT2, Q99447); Choline/ethanolaminephosphotransferase 1 (CEPT1, Q9Y6K0); Choline kinase alpha (CHKA, P35790); Choline-phosphate cytidylyltransferase A (PCYT1A, P49585)

Metabolites
Adenosine diphosphate; Adenosine triphosphate; CDP-Choline; CDP-Ethanolamine; Carbon dioxide; Choline; Cytidine monophosphate; Cytidine triphosphate; DG(20:3(8Z,11Z,14Z)/14:1(9Z)/0:0); Ethanolamine; Hydrogen Ion; O-Phosphoethanolamine; PC(20:3(8Z,11Z,14Z)/14:1(9Z)); PE(20:3(8Z,11Z,14Z)/14:1(9Z)); PE-NMe(20:3(8Z,11Z,14Z)/14:1(9Z)); PE-NMe2(20:3(8Z,11Z,14Z)/14:1(9Z)); PS(20:3(8Z,11Z,14Z)/14:1(9Z)); Phosphorylcholine; Pyrophosphate; S-Adenosylhomocysteine; S-Adenosylmethionine

Reactions and transport
1. Ethanolamine + Adenosine triphosphate => Adenosine diphosphate + Hydrogen Ion + O-Phosphoethanolamine; catalyst: Choline kinase alpha (CHKA); EC 2.7.1.82
2. Cytidine triphosphate + O-Phosphoethanolamine => CDP-Ethanolamine + Pyrophosphate; catalyst: Ethanolamine-phosphate cytidylyltransferase (PCYT2); EC 2.7.7.14
3. CDP-Ethanolamine + DG(20:3(8Z,11Z,14Z)/14:1(9Z)/0:0) => Cytidine monophosphate + PE(20:3(8Z,11Z,14Z)/14:1(9Z)); catalyst: Choline/ethanolaminephosphotransferase 1 (CEPT1)
4. PE(20:3(8Z,11Z,14Z)/14:1(9Z)) + S-Adenosylmethionine => S-Adenosylhomocysteine + PE-NMe(20:3(8Z,11Z,14Z)/14:1(9Z)); catalyst: Phosphatidylethanolamine N-methyltransferase (PEMT)
5. PE-NMe(20:3(8Z,11Z,14Z)/14:1(9Z)) + S-Adenosylmethionine => S-Adenosylhomocysteine + PE-NMe2(20:3(8Z,11Z,14Z)/14:1(9Z)); catalyst: Phosphatidylethanolamine N-methyltransferase (PEMT); EC 2.1.1.71
6. PE-NMe2(20:3(8Z,11Z,14Z)/14:1(9Z)) + S-Adenosylmethionine => PC(20:3(8Z,11Z,14Z)/14:1(9Z)) + S-Adenosylhomocysteine; catalyst: Phosphatidylethanolamine N-methyltransferase (PEMT); EC 2.1.1.71
7. Choline + Adenosine triphosphate => Adenosine diphosphate + Phosphorylcholine; catalyst: Choline kinase alpha (CHKA)
8. Cytidine triphosphate + Phosphorylcholine => CDP-Choline + Pyrophosphate; catalyst: Choline-phosphate cytidylyltransferase A (PCYT1A); EC 2.7.7.15
9. CDP-Choline + DG(20:3(8Z,11Z,14Z)/14:1(9Z)/0:0) => Cytidine monophosphate + PC(20:3(8Z,11Z,14Z)/14:1(9Z)) + Hydrogen Ion; catalyst: Choline/ethanolaminephosphotransferase 1 (CEPT1)
10. PS(20:3(8Z,11Z,14Z)/14:1(9Z)) => PE(20:3(8Z,11Z,14Z)/14:1(9Z)) + Carbon dioxide; catalyst: Phosphatidylserine decarboxylase proenzyme (PISD)

References
PMID 19915674, PMID 22791820, PMID 10893425, PMID 24387990, PMID 24387991, PMID 7918629, PMID 9083101, PMID 14702039